AGORA2 Acinetobacter baumannii 6013113: Folate metabolism
Organism: Acinetobacter baumannii 6013113
22 reactions and 16 genes.

- chorismate + L-glutamine → 4-amino-4-deoxychorismate + L-glutamate in the cytosol. 4-amino-4-deoxychorismate synthase (EC 2.6.1.85), encoded by Acinetobacter_baumannii_6013113__.RAST.CDS.3774 or Acinetobacter_baumannii_6013113__.RAST.CDS.3774 or Acinetobacter_baumannii_6013113__.RAST.CDS.375.
- 4-amino-4-deoxychorismate → 4-Aminobenzoate + proton + Pyruvate in the cytosol. 4-aminobenzoate synthase (EC 4.1.3.38), encoded by Acinetobacter_baumannii_6013113__.RAST.CDS.2428.
- 2-Amino-4-hydroxy-6-hydroxymethyl-7,8-dihydropteridine + 4-Aminobenzoate → Dihydropteroate + Water in the cytosol. dihydropteroate synthase (EC 2.5.1.15), encoded by Acinetobacter_baumannii_6013113__.RAST.CDS.1647.
- ATP + Dihydropteroate + L-glutamate → ADP + 7,8-Dihydrofolate + proton + hydrogenphosphate in the cytosol. dihydrofolate synthase (EC 6.3.2.12), encoded by Acinetobacter_baumannii_6013113__.RAST.CDS.2782 and Acinetobacter_baumannii_6013113__.RAST.CDS.2782.
- 7,8-Dihydrofolate + Nicotinamide adenine dinucleotide phosphate ⇌ Folate + Nicotinamide adenine dinucleotide phosphate - reduced in the cytosol. dihydrofolate reductase (EC 1.5.1.3), encoded by Acinetobacter_baumannii_6013113__.RAST.CDS.625.
- 7,8-Dihydrofolate + proton + Nicotinamide adenine dinucleotide phosphate - reduced ⇌ Nicotinamide adenine dinucleotide phosphate + 5,6,7,8-Tetrahydrofolate in the cytosol. Dihydrofolate Reductase (EC 1.5.1.3), encoded by Acinetobacter_baumannii_6013113__.RAST.CDS.625.
- ATP + L-glutamate + 5,6,7,8-Tetrahydrofolate → ADP + proton + hydrogenphosphate + Tetrahydrofolyl-[Glu](2) in the cytosol. TetrahydrofolateL-glutamate gamma-ligase (ADP-forming) (EC 6.3.2.17), encoded by Acinetobacter_baumannii_6013113__.RAST.CDS.2782 and Acinetobacter_baumannii_6013113__.RAST.CDS.2782.
- 2-Amino-4-hydroxy-6-hydroxymethyl-7,8-dihydropteridine diphosphate + 4-Aminobenzoate → Dihydropteroate + Diphosphate in the cytosol. dihydropteroate synthase (EC 2.5.1.15), encoded by Acinetobacter_baumannii_6013113__.RAST.CDS.1647.
- 10-Formyltetrahydrofolate + ATP + 4 L-glutamate → 10-formyltetrahydrofolate-[Glu](5) + ADP + 3 Water + proton + hydrogenphosphate in the cytosol. Folylpolyglutamate Synthetase (10Fthf) (EC 6.3.2.17), encoded by Acinetobacter_baumannii_6013113__.RAST.CDS.2782 and Acinetobacter_baumannii_6013113__.RAST.CDS.2782.
- 7,8-dihydroneopterin 3-triphosphate(4-) + 3 Water → Dihydroneopterin + 2 proton + 3 hydrogenphosphate in the cytosol. alkaline phosphatase (Dihydroneopterin) (EC 3.1.3.1), encoded by Acinetobacter_baumannii_6013113__.RAST.CDS.401.
- Dihydroneopterin → 2-Amino-4-hydroxy-6-hydroxymethyl-7,8-dihydropteridine + glycolaldehyde in the cytosol. dihydroneopterin aldolase (EC 4.1.2.25), encoded by Acinetobacter_baumannii_6013113__.RAST.CDS.902.
- 2-Amino-4-hydroxy-6-hydroxymethyl-7,8-dihydropteridine + ATP → 2-Amino-4-hydroxy-6-hydroxymethyl-7,8-dihydropteridine diphosphate + AMP + proton in the cytosol. 2-amino-4-hydroxy-6-hydroxymethyldihydropteridine diphosphokinase (EC 2.7.6.3), encoded by Acinetobacter_baumannii_6013113__.RAST.CDS.903 or Acinetobacter_baumannii_6013113__.RAST.CDS.1044.
- meso-2,6-Diaminoheptanedioate + Water + Nicotinamide adenine dinucleotide phosphate ⇌ proton + L-2-Amino-6-oxopimelate + Nicotinamide adenine dinucleotide phosphate - reduced + Ammonium in the cytosol. Meso-diaminopimelate D-dehydrogenase (EC 1.4.1.16), no gene assigned.
- 5-formyltetrahydrofolate(2-) + ATP → ADP + 5,10-Methenyltetrahydrofolate + hydrogenphosphate in the cytosol. 5-Formethyltetrahydrofolate Cyclo-Ligase (EC 6.3.3.2), encoded by Acinetobacter_baumannii_6013113__.RAST.CDS.3017.
- Water + 5,10-Methenyltetrahydrofolate ⇌ 10-Formyltetrahydrofolate + proton in the cytosol. Methenyltetrahydrofolate Cyclohydrolase (EC 3.5.4.9), encoded by Acinetobacter_baumannii_6013113__.RAST.CDS.1651 and Acinetobacter_baumannii_6013113__.RAST.CDS.1651.
- 10-Formyltetrahydrofolate + Water → Formate + proton + 5,6,7,8-Tetrahydrofolate in the cytosol. formyltetrahydrofolate deformylase (EC 3.5.1.10), encoded by Acinetobacter_baumannii_6013113__.RAST.CDS.619.
- 5,10-Methylenetetrahydrofolate + Nicotinamide adenine dinucleotide phosphate ⇌ 5,10-Methenyltetrahydrofolate + Nicotinamide adenine dinucleotide phosphate - reduced in the cytosol. Methylenetetrahydrofolate Dehydrogenase (NADP) (EC 1.5.1.5), encoded by Acinetobacter_baumannii_6013113__.RAST.CDS.1651 and Acinetobacter_baumannii_6013113__.RAST.CDS.1651.
- 5-Methyltetrahydrofolate + Nicotinamide adenine dinucleotide phosphate ⇌ 2 proton + 5,10-Methylenetetrahydrofolate + Nicotinamide adenine dinucleotide phosphate - reduced in the cytosol. methylenetetrahydrofolate reductase NADPH2 (EC 1.5.1.20), encoded by Acinetobacter_baumannii_6013113__.RAST.CDS.1760 or Acinetobacter_baumannii_6013113__.RAST.CDS.3791.
- GTP + Water → Formamidopyrimidine nucleoside triphosphate in the cytosol. GTP 7, 8-8, 9-Dihydrolase (EC 3.5.4.16), encoded by Acinetobacter_baumannii_6013113__.RAST.CDS.3765.
- Formamidopyrimidine nucleoside triphosphate + Water → 2,5-Diaminopyrimidine nucleoside triphosphate + Formate + proton in the cytosol. Formamidopyrimidine Nucleoside Triphosphate 7, 8-8, 9-Dihydrolase (EC 3.5.4.16), encoded by Acinetobacter_baumannii_6013113__.RAST.CDS.3765.
- 2,5-Diaminopyrimidine nucleoside triphosphate → 2,5-Diamino-6-(5-triphosphoryl-3,4-trihydroxy-2-oxopentyl)- amino-4-oxopyrimidine in the cytosol. GTP 7, 8-8, 9-Dihydrolase (EC 3.5.4.16), encoded by Acinetobacter_baumannii_6013113__.RAST.CDS.3765.
- 7,8-dihydroneopterin 3-triphosphate(4-) + Water → 2,5-Diamino-6-(5-triphosphoryl-3,4-trihydroxy-2-oxopentyl)- amino-4-oxopyrimidine in the cytosol. 2-Amino-4-Hydroxy-6- (Erythro-1, 2, 3-Trihydroxypropyl) Dihydropteridine Triphosphate 7, 8-8, 9-Dihydrolase (EC 3.5.4.16), encoded by Acinetobacter_baumannii_6013113__.RAST.CDS.3765.

Genes: Acinetobacter_baumannii_6013113__.RAST.CDS.2428, Acinetobacter_baumannii_6013113__.RAST.CDS.3774, Acinetobacter_baumannii_6013113__.RAST.CDS.375, Acinetobacter_baumannii_6013113__.RAST.CDS.401, Acinetobacter_baumannii_6013113__.RAST.CDS.625, Acinetobacter_baumannii_6013113__.RAST.CDS.2782, Acinetobacter_baumannii_6013113__.RAST.CDS.902, Acinetobacter_baumannii_6013113__.RAST.CDS.1647, Acinetobacter_baumannii_6013113__.RAST.CDS.3017, Acinetobacter_baumannii_6013113__.RAST.CDS.619, Acinetobacter_baumannii_6013113__.RAST.CDS.903, Acinetobacter_baumannii_6013113__.RAST.CDS.1044, Acinetobacter_baumannii_6013113__.RAST.CDS.1760, Acinetobacter_baumannii_6013113__.RAST.CDS.3791, Acinetobacter_baumannii_6013113__.RAST.CDS.1651, Acinetobacter_baumannii_6013113__.RAST.CDS.3765